Path2Models BMID000000142035: Phosphonate and phosphinate metabolism
Organism: Cellulosilyticum lentocellum (strain ATCC 49066 / DSM 5427 / NCIMB 11756 / RHM5)
4 reactions and 7 genes.
The model assigns no subsystems; reactions are grouped by the KEGG pathway of their KEGG reaction, so a group may be only a fragment of its pathway. Arrows are two-way because the pipeline did not curate directions.

reaction | equation | compartment | EC | gene rule | PMID
MNXR57192_i: phosphoenolpyruvate 2,3-phosphonomutase | H(+) + phosphoenolpyruvate ⇌ 3-phosphonatopyruvate | intracellular | 5.4.2.9 | Clole_3577 or MetaCyc_GIWK_3721_MONOMER | -
MNXR57226_i: 3-phosphonopyruvate carboxy-lyase | H(+) + CO(2) + phosphonoacetaldehyde ⇌ 2 H(+) + 3-phosphonatopyruvate | intracellular | 4.1.1.82 | Clole_3575 or MetaCyc_GIWK_3719_MONOMER | -
MNXR6705_i: Phosphonoacetate phosphonohydrolase | H2O + hydrogen phosphonatoacetate(2-) ⇌ H(+) + acetate + phosphate | intracellular | 3.11.1.2 | Clole_3431 | -
MNXR18463_i: acetyl-CoA:demethylphosphinothricin N-acetyltransferase | H(+) + CoA + N-acetyl demethylphosphinothricin ⇌ acetyl-CoA(4-) + demethyl-phosphinothricin | intracellular | 2.3.1.- | Clole_1078 or Clole_1654 | -

Genes: Clole_3577, MetaCyc_GIWK_3721_MONOMER, Clole_3575, MetaCyc_GIWK_3719_MONOMER, Clole_3431, Clole_1078, Clole_1654